One subsystem of SRR9206330.asm1 (Gibbons-Lab/2021_microbiome_course_data), a genome-scale metabolic model of an organism or community that the file does not name: 28 reactions and 44 genes.
The model file names no subsystems; reactions are grouped by the subsystem or pathway that their identifiers have in BiGG, VMH, KEGG or MetaCyc, so a group may be only a fragment of its pathway.

1. Alcohol dehydrogenase (ethanol, NADP), EC 1.1.1.1, 1.1.1.184, 1.1.1.2, 1.1.1.21, 1.1.1.71
   Ethanol + Nicotinamide adenine dinucleotide phosphate <=> Acetaldehyde + H+ + Nicotinamide adenine dinucleotide phosphate - reduced  (cytosol)
   Genes: k141_12_130 or k141_274_55

2. Enolase, EC 4.2.1.11
   D-Glycerate 2-phosphate <=> H2O + Phosphoenolpyruvate  (cytosol)
   Genes: k141_179_2

3. Pyruvate kinase, EC 2.7.1.40
   ADP + H+ + Phosphoenolpyruvate => ATP + Pyruvate  (cytosol)
   Genes: k141_202_42 or k141_253_21

4. L-lactate dehydrogenase, EC 1.1.1.27
   L-Lactate + Nicotinamide adenine dinucleotide <=> H+ + Nicotinamide adenine dinucleotide - reduced + Pyruvate  (cytosol)
   Genes: k141_92_27

5. Pyruvate dehydrogenase, EC 1.2.1.51, 1.2.4.1, 1.8.1.4, 2.3.1.12
   Coenzyme A + Nicotinamide adenine dinucleotide + Pyruvate => Acetyl-CoA + CO2 + Nicotinamide adenine dinucleotide - reduced  (cytosol)
   Genes: k141_12_81 or k141_229_6 or k141_94_10

6. Pyruvate-ferredoxin oxidoreductase, EC 1.2.7.1, 1.2.7.11
   Coenzyme A + 2 Oxidized ferredoxin + Pyruvate => Acetyl-CoA + CO2 + 2 Reduced ferredoxin + H+  (cytosol)
   Genes: k141_56_130 or (k141_239_121 and k141_239_122 and k141_239_124 and k141_56_130)

7. Glucose-1-phosphatase, EC 3.1.3.10
   D-Glucose 1-phosphate + H2O => D-Glucose + Phosphate  (cytosol)
   Genes: k141_212_40 or k141_253_16

8. Aldose 1-epimerase (glucose)
   D-Glucose (glc__bD_c) <=> D-Glucose (glc__D_c)  (cytosol)
   Genes: k141_239_137 or k141_239_148

9. Hexokinase (D-glucose:ATP), EC 2.7.1.1, 2.7.1.2
   ATP + D-Glucose => ADP + D-Glucose 6-phosphate + H+  (cytosol)
   Genes: k141_220_39 or k141_64_13 or k141_92_43

10. Glucose-6-phosphate phosphatase, EC 3.1.3.58, 3.1.3.9
   D-Glucose 6-phosphate + H2O => D-Glucose + Phosphate  (cytosol)
   Genes: k141_297_34

11. Glucose-6-phosphate isomerase, EC 5.3.1.9
   D-Glucose 6-phosphate <=> D-Fructose 6-phosphate  (cytosol)
   Genes: k141_75_65

12. Fructose 6-phosphate aldolase, EC 4.1.2
   D-Fructose 6-phosphate <=> Dihydroxyacetone + Glyceraldehyde 3-phosphate  (cytosol)
   Genes: k141_239_5

13. Fructose-bisphosphate aldolase, EC 4.1.2.13
   D-Fructose 1,6-bisphosphate <=> Dihydroxyacetone phosphate + Glyceraldehyde 3-phosphate  (cytosol)
   Genes: k141_18_42 or k141_295_8

14. Triose-phosphate isomerase, EC 5.3.1.1
   Dihydroxyacetone phosphate <=> Glyceraldehyde 3-phosphate  (cytosol)
   Genes: k141_56_184 or k141_92_15

15. Glyceraldehyde-3-phosphate dehydrogenase, EC 1.2.1.12, 1.2.1.59
   Glyceraldehyde 3-phosphate + Nicotinamide adenine dinucleotide + Phosphate <=> 3-Phospho-D-glyceroyl phosphate + H+ + Nicotinamide adenine dinucleotide - reduced  (cytosol)
   Genes: k141_91_12

16. Phosphoglycerate kinase, EC 2.7.2.3
   3-Phospho-D-glycerate + ATP <=> 3-Phospho-D-glyceroyl phosphate + ADP  (cytosol)
   Genes: k141_56_184

17. Glucose 6 phosphate isomerase, EC 5.3.1.9
   Beta D glucose 6 phosphate <=> D-Fructose 6-phosphate  (cytosol)
   Genes: k141_75_65

18. Phosphofructokinase, EC 2.7.1.11
   ATP + D-Fructose 6-phosphate => ADP + D-Fructose 1,6-bisphosphate + H+  (cytosol)
   Genes: k141_18_46 or k141_239_106 or k141_253_19 or k141_75_16 or (k141_18_46 and k141_75_16)

19. Fructose-bisphosphatase, EC 3.1.3.11
   D-Fructose 1,6-bisphosphate + H2O => D-Fructose 6-phosphate + Phosphate  (cytosol)
   Genes: k141_103_21 or k141_158_9 or k141_253_16

20. Glucose-6-phosphateisomerase,glycosome
   Alpha-D-glucose 6 phosphate <=> D-Fructose 6-phosphate  (cytosol)
   Genes: k141_75_65

21. Glucose-1-phosphatase, EC 3.1.3.10
   D-Glucose 1-phosphate + H2O => D-Glucose + Phosphate  (periplasm)
   Genes: k141_213_92

22. Glycine-cleavage complex, EC 1.8.1.4
   Dihydrolipolprotein H2S2X + Nicotinamide adenine dinucleotide => H+ + Lipoylprotein S2X + Nicotinamide adenine dinucleotide - reduced  (cytosol)
   Genes: k141_229_6 or k141_94_10 or (k141_146_41 and k141_212_49 and k141_229_6)

23. Glucokinase/hexokinase (glc-A)
   ATP + Alpha D-glucose => ADP + Alpha-D-glucose 6 phosphate + H+  (cytosol)
   Genes: k141_92_43

24. Phosphoglucomutase, EC 5.4.2.2, 5.4.2.5
   D-Glucose 1-phosphate <=> Alpha-D-glucose 6 phosphate  (cytosol)
   Genes: k141_12_69

25. Phosphoenolpyruvate carboxykinase (GTP), EC 4.1.1.32
   GTP + Oxaloacetate => CO2 + GDP + Phosphoenolpyruvate  (cytosol)
   Genes: k141_132_1

26. Phosphoglycerate mutase, EC 5.4.2.1, 5.4.2.11, 5.4.2.12
   D-Glycerate 2-phosphate <=> 3-Phospho-D-glycerate  (cytosol)
   Genes: k141_182_37 or k141_18_43 or k141_57_36

27. 1,4-alpha-glucan branching enzyme (glycogen -> bglycogen), EC 2.4.1.18
   Glycogen C6H10O5 => Branching glycogen  (cytosol)
   Genes: k141_127_54

28. Glycogen debranching enzyme (bglycogen -> glycogen), EC 2.4.1.18
   Branching glycogen => Glycogen C6H10O5  (cytosol)
   Genes: k141_239_3

Genes: k141_12_130, k141_274_55, k141_179_2, k141_239_5, k141_18_42, k141_295_8, k141_103_21, k141_158_9, k141_253_16, k141_212_40, k141_213_92, k141_75_65, k141_297_34, k141_239_137, k141_239_148, k141_91_12, k141_229_6, k141_94_10, k141_146_41, k141_212_49, k141_127_54, k141_239_3, k141_92_43, k141_220_39, k141_64_13, k141_92_27, k141_12_81, k141_132_1, k141_18_46, k141_239_106, k141_253_19, k141_75_16, k141_12_69, k141_56_184, k141_182_37, k141_18_43, k141_57_36, k141_56_130, k141_239_121, k141_239_122, k141_239_124, k141_202_42, k141_253_21, k141_92_15

Subsystem: Glycolysis / Gluconeogenesis